A KEGG organism pathway
Organism: Mycobacterium tuberculosis CCDC5079 (Prokaryotes > Bacteria > Actinomycetota > Mycobacterium)
Genes are placed on KEGG's reference pathway by orthology. The organism may not use every step.

[Reactions]
5-Aminopentanoate <=> 5-Oxopentanoate. 5-Aminopentanoate + 2-Oxoglutarate <=> 5-Oxopentanoate + L-Glutamate (R02274, EC 2.6.1.48). Catalysed by 4-aminobutyrate aminotransferase / (S)-3-amino-2-methylpropionate transaminase / 5-aminovalerate transaminase: gabT (CFBS_2740).
5-Oxopentanoate <=> Glutarate. 5-Oxopentanoate + NAD+ + H2O <=> Glutarate + NADH + H+ (R02401, EC 1.2.1.20). Catalysed by succinate-semialdehyde dehydrogenase / glutarate-semialdehyde dehydrogenase: gabD1 (CFBS_0250), gabD2 (CFBS_1826).
Glutaryl-CoA => Crotonoyl-CoA. Glutaryl-CoA + Electron-transferring flavoprotein <=> Crotonoyl-CoA + Reduced electron-transferring flavoprotein + CO2 (R02488, EC 1.3.8.6). Catalysed by glutaryl-CoA dehydrogenase: fadE7 (CFBS_0415).
Crotonoyl-CoA => (S)-3-Hydroxybutanoyl-CoA. (S)-3-Hydroxybutanoyl-CoA <=> Crotonoyl-CoA + H2O (R03026, EC 4.2.1.17). Catalysed by enoyl-CoA hydratase: echA8 (CFBS_1132), echA12 (CFBS_1568), echA14 (CFBS_2632), echA17 (CFBS_3207); 3-hydroxyacyl-CoA dehydrogenase / enoyl-CoA hydratase / 3-hydroxybutyryl-CoA epimerase: fadB (CFBS_0903).
(S)-3-Hydroxybutanoyl-CoA <=> Acetoacetyl-CoA. (S)-3-Hydroxybutanoyl-CoA + NAD+ <=> Acetoacetyl-CoA + NADH + H+ (R01975, EC 1.1.1.35). Catalysed by 3-hydroxyacyl-CoA dehydrogenase / enoyl-CoA hydratase / 3-hydroxybutyryl-CoA epimerase: fadB.
Acetoacetyl-CoA => Acetyl-CoA. 2 Acetyl-CoA <=> CoA + Acetoacetyl-CoA (R00238, EC 2.3.1.9). Catalysed by acetyl-CoA C-acetyltransferase: fadA2 (CFBS_0260), fadA (CFBS_0902), CFBS_0962, fadA3 (CFBS_1136), fadA4 (CFBS_1408), CFBS_1959, ltp3 (CFBS_3739).
L-2-Aminoadipate 6-semialdehyde <=> L-2-Aminoadipate (R13037). Catalysed by L-aminoadipate-semialdehyde dehydrogenase: pcd (CFBS_3484).
Enzyme N6-(dihydrolipoyl)lysine => Enzyme N6-(lipoyl)lysine. Enzyme N6-(dihydrolipoyl)lysine + NAD+ <=> Enzyme N6-(lipoyl)lysine + NADH + H+ (R07618, EC 1.8.1.4). Catalysed by dihydrolipoyl dehydrogenase: lpd (CFBS_0480).
(S)-5-Amino-3-oxohexanoic acid => Acetoacetate + L-3-Aminobutyryl-CoA. (S)-5-Amino-3-oxohexanoic acid + Acetyl-CoA <=> L-3-Aminobutyryl-CoA + Acetoacetate (R10564, EC 2.3.1.247). Catalysed by 3-keto-5-aminohexanoate cleavage enzyme: CFBS_1811.
4-Trimethylammoniobutanal => 4-Trimethylammoniobutanoate. 4-Trimethylammoniobutanal + NAD+ + H2O <=> 4-Trimethylammoniobutanoate + NADH + H+ (R03283, EC 1.2.1.3). Catalysed by aldehyde dehydrogenase (NAD+): CFBS_0158, CFBS_0239, aldA (CFBS_0807).

[Compounds on the reference map, across all species]
Acetyl-CoA; 2-Oxoglutarate; Glycine; Succinate; L-Lysine; Thiamin diphosphate; Butanoyl-CoA; Acetoacetate; 2-Oxoadipate; Acetoacetyl-CoA; L-Pipecolate; 5-Aminopentanoate; N6-(L-1,3-Dicarboxypropyl)-L-lysine; (S)-2,3,4,5-Tetrahydropyridine-2-carboxylate; Carnitine; Glutarate; Glutaryl-CoA; D-Lysine; Crotonoyl-CoA; L-2-Aminoadipate; 5-Aminopentanamide; (R)-2-Hydroxyglutarate; (3S)-3,6-Diaminohexanoate; (S)-3-Hydroxybutanoyl-CoA; 4-Trimethylammoniobutanal; 4-Trimethylammoniobutanoate; (3S,5S)-3,5-Diaminohexanoate; Procollagen 5-hydroxy-L-lysine; (3S)-3-Hydroxy-N6,N6,N6-trimethyl-L-lysine; Cadaverine; Protein lysine; N6-Acetyl-L-lysine; 5-Acetamidopentanoate; (S)-2-Hydroxyglutarate; 6-Amino-2-oxohexanoate; 5-Oxopentanoate; 5-Phosphooxy-L-lysine; (S)-5-Amino-3-oxohexanoic acid; N6,N6,N6-Trimethyl-L-lysine; D-Lysopine; L-2-Aminoadipate 6-semialdehyde; Delta1-Piperideine-2-carboxylate; 5-(D-Galactosyloxy)-L-lysine-procollagen; (2R,5S)-2,5-Diaminohexanoate; L-3-Aminobutyryl-CoA; Protein N6-methyl-L-lysine; Protein N6,N6-dimethyl-L-lysine; Protein N6,N6,N6-trimethyl-L-lysine; 6-Acetamido-2-oxohexanoate; 2-Amino-5-oxohexanoate; [Dihydrolipoyllysine-residue succinyltransferase] S-glutaryldihydrolipoyllysine; 5-Aminopentanal; Enzyme N6-(lipoyl)lysine; Enzyme N6-(dihydrolipoyl)lysine; L-Hydroxylysine; 4-Carboxy-1-hydroxybutyryl-ThPP

This pathway is Lysine degradation - Mycobacterium tuberculosis CCDC5079.
KEGG pathway mtur00310
Class: Metabolism > Amino acid metabolism

[Related pathways]
Citrate cycle (TCA cycle); Lysine biosynthesis; Penicillin and cephalosporin biosynthesis; Biotin metabolism
